methylglyoxal degradation V in an organism or community that the file does not name
Subsystem of bin.2 (chinnyy/Gapseq_sponge_MAGs), a genome-scale metabolic model of an organism or community that the file does not name. It holds 3 reactions and 1 gene.

1. lactaldehyde:NADP+ oxidoreductase, EC 1.1.1.283
   NADP + Lactaldehyde <-> H+ + NADPH + 2-Oxopropanal  (cytosol)
   Genes: contig_16_1690767_1690066

2. (S)-Lactaldehyde:NADP+ oxidoreductase, EC 1.1.1.283
   H+ + NADPH + 2-Oxopropanal -> NADP + L-Lactaldehyde  (cytosol)
   Genes: contig_16_1690767_1690066

3. lactaldehyde:NADP+ oxidoreductase, EC 1.1.1.283
   NADP + D-Lactaldehyde <-> H+ + NADPH + 2-Oxopropanal  (cytosol)
   Genes: contig_16_1690767_1690066